Phospholipid Biosynthesis CL(14:0/16:0/19:0cycw7/14:0) (SMP0585165)

Organism: Bacteroides xylanisolvens SD CC 1b
Category: Metabolite Pathway / Metabolic
Propagated by homology from SMP0001054

Description:
Phospholipids are membrane components in E. coli. The major phospholipids of E. coli are phosphatidylethanolamine, phosphatidylglycerol, and cardiolipin. All phospholipids contain sn-glycerol-3-phosphate esterified with fatty acids at the sn-1 and sn-2 positions. The reaction starts from a glycerone phosphate (dihydroxyacetone phosphate) produced in glycolysis. The glycerone phosphate is transformed into an sn-glycerol 3-phosphate (glycerol 3 phosphate) by NADPH-driven glycerol-3-phosphate dehydrogenase. sn-Glycerol 3-phosphate is transformed to a 1-acyl-sn-glycerol 3-phosphate (lysophosphatidic acid). This can be achieved by an sn-glycerol-3-phosphate acyltransferase that interacts either with a long-chain acyl-CoA or with an acyl-[acp]. The 1-acyl-sn-glycerol 3-phosphate is transformed into a 1,2-diacyl-sn-glycerol 3-phosphate (phosphatidic acid) through a 1-acylglycerol-3-phosphate O-acyltransferase. This compound is then converted into a CPD-diacylglycerol through a CTP phosphatidate cytididyltransferase. CPD-diacylglycerol can be transformed either into an L-1-phosphatidylserine or an L-1-phosphatidylglycerol-phosphate through a phosphatidylserine synthase or a phosphatidylglycerophosphate synthase, respectively. The L-1-phosphatidylserine transforms into L-1-phosphatidylethanolamine through a phosphatidylserine decarboxylase. On the other hand, L-1-phosphatidylglycerol-phosphate gets transformed into an L-1-phosphatidyl-glycerol through a phosphatidylglycerophosphatase. These 2 products combine to produce a cardiolipin and an ethanolamine. The L-1 phosphatidyl-glycerol can also interact with cardiolipin synthase resulting in a glycerol and a cardiolipin.

Proteins:
Glycerol-3-phosphate dehydrogenase; 1-acyl-sn-glycerol-3-phosphate acyltransferase; Phosphatidate cytidylyltransferase; Cardiolipin synthase; CDP-diacylglycerol--serine O-phosphatidyltransferase; Phosphatidylglycerophosphatase A; Pyruvate dehydrogenase

Genes in the diagram:
BN890_46540, BN890_29510, BN890_45030, BN890_49370, BN890_45370, BN890_49800, BN890_31790, BN890_8560, BN890_26340, BN890_51980

Metabolites:
acyl-[acp] ; a holo-[acyl-carrier protein]; Carbon dioxide; CDP-DG(14:0/16:0); CDP-DG(19:0cycw7/14:0); CL(14:0/16:0/19:0cycw7/14:0); Coenzyme A; Cytidine monophosphate; Cytidine triphosphate; Dihydroxyacetone phosphate; Ethanolamine; Glycerol; Glycerol 3-phosphate; Hydrogen Ion; L-Serine; LysoPA(14:0/0:0); NADP; NADPH; PA(14:0/16:0); PE(14:0/16:0); PG(14:0/16:0); PG(19:0cycw7/14:0); PGP(19:0cycw7/14:0); Phosphate; Protein; PS(14:0/16:0); Pyrophosphate; Tetradecanoyl-CoA ; Water

Reactions among these elements:
1. PG(19:0cycw7/14:0) + PG(14:0/16:0) => Glycerol + CL(14:0/16:0/19:0cycw7/14:0); catalyst: cardiolipin synthase
2. PA(14:0/16:0) + Hydrogen Ion + Cytidine triphosphate => Pyrophosphate + CDP-DG(14:0/16:0); catalyst: Phosphatidate cytidylyltransferase